One subsystem of AGORA2 Klebsiella pneumoniae subsp pneumoniae 12 3578, a genome-scale metabolic model of Klebsiella pneumoniae subsp pneumoniae 12 3578, version 2.01: 21 reactions and 55 genes.
Reactions are grouped by the subsystem they have in other AGORA2 strains.

1. 3, 4-Dihydroxyphenylethyleneglycol:NAD+ Oxidoreductase, EC 1.1.1.1
   3,4-Dihydroxymandelaldehyde + H+ + NADH ⇌ 3,4-Dihydroxyphenylethyleneglycol + NAD+  (cytoplasm)
   Genes: WP_004205104.1 or WP_032447011.1 or WP_017899997.1 or J175_RS0118830 or J175_RS0111990 or J175_RS0113745 or WP_017899144.1 or J175_RS0121420 or WP_017898671.1 or WP_017898736.1 or WP_004178400.1 or J175_RS0121605 or J175_RS0108725

2. 3-Hydroxyphenylacetate,NADH:oxygen oxidoreductase (3-hydroxylating), EC 1.14.13.3
   3-Hydroxyphenylacetate + H+ + NADH + O2 → (3,4-dihydroxyphenyl)acetate + H2O + NAD+  (cytoplasm)
   Genes: WP_017899127.1 or J175_RS0104720

3. 3,4-dihydroxyphenylacetate 2,3-dioxygenase, EC 1.13.11.15
   (3,4-dihydroxyphenyl)acetate + O2 → 5-Carboxymethyl-2-hydroxymuconate semialdehyde + H+  (cytoplasm)
   Genes: WP_017899123.1 or J175_RS0104690 or J175_RS0104690 or WP_017899123.1

4. 4 carboxy 2 hydroxymuconate 6 semialdehyde dehydrogenase, EC 1.1.1.312
   5-Carboxymethyl-2-hydroxymuconate semialdehyde + H2O + NAD+ → 5-Carboxymethyl-2-hydroxymuconate + 2 H+ + NADH  (cytoplasm)
   Genes: WP_017899122.1 or J175_RS0104685

5. 5 carboxymethyl 2 hydroxymuconate delta isomerase, EC 5.3.3.10
   5-Carboxymethyl-2-hydroxymuconate ⇌ 5-Carboxy-2-oxohept-3-enedioate  (cytoplasm)
   Genes: J175_RS0104695

6. 5 carboxy 2 oxohept 3 enedioate decarboxylation, EC 4.1.1.68
   5-Carboxy-2-oxohept-3-enedioate + H+ → 2-Hydroxyhepta-2-4-dienedioate + CO2  (cytoplasm)
   Genes: J175_RS0104675 or J175_RS0104680

7. 2-hydroxyhepta-2,4-diene-1,7-dioate isomerase, EC 4.1.1.68
   2-Hydroxyhepta-2-4-dienedioate ⇌ 2-Oxohept-3-ene-1,7-dioate  (cytoplasm)
   Genes: J175_RS0104680 or J175_RS0104675 or WP_017899121.1

8. 2-oxo-hept-3-ene-1,7-dioate hydratase, EC 4.2.1.-
   2-Oxohept-3-ene-1,7-dioate + H2O → 2,4-Dihydroxyhept-2-enedioate  (cytoplasm)
   Genes: J175_RS0104700 or WP_004204180.1

9. 2,4-dihydroxyhept-2-ene-1,7-dioic acid aldolase, EC 4.1.2.52
   2,4-Dihydroxyhept-2-enedioate → Pyruvate + Succinic semialdehyde  (cytoplasm)
   Genes: J175_RS0104705 or WP_017899125.1

10. 4-hydroxyphenylacetate,nadh[c]:oxygen oxidoreductase (3-hydroxylating), EC 1.14.13.3
   4-hydroxyphenylacetate + H+ + NADH + O2 → (3,4-dihydroxyphenyl)acetate + H2O + NAD+  (cytoplasm)
   Genes: J175_RS0104720 or WP_017899127.1

11. Dopachrome Tautomerase, EC 5.3.3.12
   L-dopachromate ⇌ 5,6-dihydroxyindole-2-carboxylate  (cytoplasm)
   Genes: J175_RS0115605

12. Arogenate dehydrogenase (NAD+), EC 1.3.1.43
   L-Arogenate + NAD+ ⇌ CO2 + NADH + L-tyrosine  (cytoplasm)
   Genes: 1306950.3.4033_10_23.peg

13. 2-iminoacetate synthase
   S-Adenosyl-L-methionine + NADPH + L-tyrosine ⇌ 5-Deoxyadenosine + H+ + Iminoglycine + L-methionine + NADP+ + p-Cresol  (cytoplasm)
   Genes: 1306950.3.4786.peg

14. Tyrosine Transaminase, EC 2.6.1.1, 2.6.1.5, 2.6.1.57, 2.6.1.9
   2-Oxoglutarate + L-tyrosine ⇌ 3-(4-hydroxyphenyl)pyruvate + L-glutamate  (cytoplasm)
   Genes: 1306950.3.1561_21.peg or 1306950.3.2008_20.peg or 1306950.3.2974_16.peg or 1306950.3.327_16.peg or 1306950.3.331_21.peg or 1306950.3.3676_21.peg or 1306950.3.3972_21.peg or 1306950.3.524_21.peg or 1306950.3.542_21.peg or 1306950.3.775_21.peg or 1306950.3.776_21.peg or 1306950.3.958_21.peg

15. 4-Hydroxyphenylpyruvate:Oxygen Oxidoreductase, EC 1.13.11.27
   3-(4-hydroxyphenyl)pyruvate + O2 → CO2 + homogentisate  (cytoplasm)
   Genes: WP_017900844.1 or J175_RS0122310 or J175_RS0122310 or WP_017900844.1

16. 3-Maleylpyruvate cis-trans-isomerase
   Maleylpyruvate ⇌ 3-Fumarylpyruvate  (cytoplasm)
   Genes: WP_004202213.1 or WP_017898913.1

17. prephenate dehydrogenase, EC 1.3.1.12
   NAD+ + Prephenate → 3-(4-hydroxyphenyl)pyruvate + CO2 + NADH  (cytoplasm)
   Genes: 1306950.3.4033_10_23.peg

18. PrephenateNADP+ oxidoreductase(decarboxylating), EC 1.3.1.13
   NADP+ + Prephenate → 3-(4-hydroxyphenyl)pyruvate + CO2 + NADPH  (cytoplasm)
   Genes: J175_RS0120285

19. ATP:[protein]-L-tyrosine O-phosphotransferase (receptor-type)
   ATP + H+ + Protein tyrosine ⇌ Protein Tyrosine Phosphate + ADP  (cytoplasm)
   Genes: WP_017900538.1 or WP_017899730.1 or WP_048322953.1 or WP_017901206.1 or WP_025999154.1 or WP_025999156.1

20. Catechol O-Methyltransferase, EC 2.1.1.6
   S-Adenosyl-L-methionine + Tyramine → N-methyltyraminium + S-Adenosyl-L-homocysteine + H+  (cytoplasm)
   Genes: J175_RS0105520

21. Tyramine:Oxygen Oxidoreductase (Deaminating) (Flavin-Containing) (Cytosol), EC 1.4.3.21, 1.4.3.4, 1.4.9.2, 1.4.99.4
   H2O + O2 + Tyramine → (4-hydroxyphenyl)acetaldehyde + Hydrogen peroxide + Ammonium  (cytoplasm)
   Genes: J175_RS0101405

Subsystem: Tyrosine metabolism